Cardiolipin Biosynthesis CL(12:0/i-19:0/i-24:0/a-25:0) (SMP0194782)

Organism: Homo sapiens
Category: Metabolite Pathway / Metabolic

Description
Cardiolipin (CL) is an important component of the inner mitochondrial membrane where it constitutes about 20% of the total lipid composition. It is essential for the optimal function of numerous enzymes that are involved in mitochondrial energy metabolism (Wikipedia). Cardiolipin biosynthesis occurs mainly in the mitochondria, but there also exists an alternative synthesis route for CDP-diacylglycerol that takes place in the endoplasmic reticulum. This second route may supplement this pathway. All membrane-localized enzymes are coloured dark green in the image. First, dihydroxyacetone phosphate (or glycerone phosphate) from glycolysis is used by the cytosolic enzyme glycerol-3-phosphate dehydrogenase [NAD(+)] to synthesize sn-glycerol 3-phosphate. Second, the mitochondrial outer membrane enzyme glycerol-3-phosphate acyltransferase esterifies an acyl-group to the sn-1 position of sn-glycerol 3-phosphate to form 1-acyl-sn-glycerol 3-phosphate (lysophosphatidic acid or LPA). Third, the enzyme 1-acyl-sn-glycerol-3-phosphate acyltransferase converts LPA into phosphatidic acid (PA or 1,2-diacyl-sn-glycerol 3-phosphate) by esterifying an acyl-group to the sn-2 position of the glycerol backbone. PA is then transferred to the inner mitochondrial membrane to continue cardiolipin synthesis. Fourth, magnesium-dependent phosphatidate cytidylyltransferase catalyzes the conversion of PA into CDP-diacylglycerol. Fifth, CDP-diacylglycerol--glycerol-3-phosphate 3-phosphatidyltransferase synthesizes phosphatidylglycerophosphate (PGP). Sixth, phosphatidylglycerophosphatase and protein-tyrosine phosphatase dephosphorylates PGP to form phosphatidylglycerol (PG). Last, cardiolipin synthase catalyzes the synthesis of cardiolipin by transferring a phosphatidyl group from a second CDP-diacylglycerol to PG. It requires a divalent metal cation cofactor.

Proteins
Glycerol-3-phosphate dehydrogenase [NAD(+)], cytoplasmic (GPD1, P21695); 1-Acyl-sn-glycerol-3-phosphate acyltransferase epsilon (AGPAT5, Q9NUQ2); Phosphatidate cytidylyltransferase 2 (CDS2, O95674); CDP-diacylglycerol--glycerol-3-phosphate 3-phosphatidyltransferase, mitochondrial (PGS1, Q32NB8); Phosphatidylglycerophosphatase and protein-tyrosine phosphatase 1 (PTPMT1, Q8WUK0); Cardiolipin synthase (CRLS1, Q9UJA2); Glycerol-3-phosphate acyltransferase

Genes in the diagram
GPAM

Metabolites
CDP-DG(12:0/i-19:0); CDP-DG(i-24:0/a-25:0); Coenzyme A; Cytidine monophosphate; Cytidine triphosphate; Dihydroxyacetone phosphate; Glycerol 3-phosphate; Hydrogen Ion; Isononadecanoyl-CoA; Lauroyl-CoA; LysoPA(12:0/0:0); NAD; NADH; PA(12:0/i-19:0); PG(16:0/16:0); PGP(12:0/i-19:0); Phosphate; Pyrophosphate; Water

Reactions among these elements
1. Dihydroxyacetone phosphate + NADH => Glycerol 3-phosphate + NAD; catalyst: Glycerol-3-phosphate dehydrogenase [NAD(+)], cytoplasmic (GPD1)
2. Lauroyl-CoA + Glycerol 3-phosphate => Coenzyme A + LysoPA(12:0/0:0); catalyst: Glycerol-3-phosphate acyltransferase (GPAM), glycerol-3-phosphate acyltransferase

References
PMID 16678169, PMID 21173190, PMID 22409430, PMID 16460752, PMID 24549054, PMID 7772607, PMID 14702039, PMID 17974005